One subsystem of Salinibacter_ruber_DSM_13855_SEED_model (yw595/SEED), a genome-scale metabolic model of Salinibacter ruber DSM 13855: 5 reactions and 5 genes.

reaction | equation | compartment | EC | gene rule | PMID
L-Leucine:2-oxoglutarate aminotransferase | 2-Oxoglutarate + L-Leucine <-> L-Glutamate + 4MOP | cytosol | 2.6.1.6 | peg.2193 | -
rxn07432 | TPP + H+ + 4MOP -> CO2 + 3-Methyl-1-hydroxybutyl-TPP | cytosol | 1.2.4.4 | (peg.1861) or (peg.536) | -
rxn07433 | Lipoamide + 3-Methyl-1-hydroxybutyl-TPP <-> TPP + S-(3-Methylbutanoyl)-dihydrolipoamide-E | cytosol | 1.2.4.4 | (peg.1861) or (peg.536) | -
3-methylbutanoyl-CoA:enzyme N6-(dihydrolipoyl)lysine | Dihydrolipoamide + Isovaleryl-CoA <-> CoA + S-(3-Methylbutanoyl)-dihydrolipoamide-E | cytosol | 2.3.1.168 | peg.751 | -
(S)-3-Hydroxy-3-methylglutaryl-CoA acetoacetate-lyase | HMG-CoA <-> Acetyl-CoA + Acetoacetate | cytosol | 4.1.3.4 | peg.1164 | -

Subsystem: Leucine Degradation and HMG-CoA Metabolism